One subsystem of Path2Models BMID000000142402, a genome-scale metabolic model of Pseudomonas putida (strain BIRD-1): 6 reactions and 4 genes.
The model assigns no subsystems; reactions are grouped by the KEGG pathway of their KEGG reaction, so a group may be only a fragment of its pathway. Arrows are two-way because the pipeline did not curate directions.

reaction | equation | compartment | EC | gene rule | PMID
D-glyceraldehyde-3-phosphate aldose-ketose-isomerase | glycerone phosphate <-> D-glyceraldehyde 3-phosphate | intracellular | 5.3.1.1 | PPUBIRD1_4417 | -
1D-myo-Inositol 3-phosphate phosphohydrolase | H2O + 1D-myo-inositol 3-phosphate(2-) <-> myo-inositol + phosphate | intracellular | 3.1.3.25 | PPUBIRD1_0889 | -
1D-myo-Inositol 4-phosphate phosphohydrolase | H2O + 1D-myo-inositol 4-phosphate(2-) <-> myo-inositol + phosphate | intracellular | 3.1.3.25 | PPUBIRD1_0889 | -
1D-myo-Inositol 1-phosphate phosphohydrolase | H2O + 1D-myo-inositol 1-phosphate(2-) <-> myo-inositol + phosphate | intracellular | 3.1.3.25 | PPUBIRD1_0889 | -
3-Oxopropanoate:NAD+ oxidoreductase (decarboxylating, CoA-acetylating) | CoA + 3-oxopropanoate + NAD(+) <-> NADH(2-) + CO(2) + acetyl-CoA(4-) | intracellular | 1.2.1.-, 1.2.1.18, 1.2.1.27 | PPUBIRD1_0647 or PPUBIRD1_4365 | -
3-Oxopropanoate:NADP+ oxidoreductase (decarboxylating, CoA-acetylating) | CO(2) + acetyl-CoA(4-) + NADPH <-> CoA + 3-oxopropanoate + NADP(+) | intracellular | 1.2.1.-, 1.2.1.18 | PPUBIRD1_0647 or PPUBIRD1_4365 | -

Subsystem: Inositol phosphate metabolism